One subsystem of Shewanella frigidimarina NCIMB 400 (ModelSEED/ProjectNotebooks), a genome-scale metabolic model of Shewanella frigidimarina NCIMB 400: 6 reactions and 14 genes.
The model file names no subsystems; reactions are grouped by the subsystem or pathway that their identifiers have in BiGG, VMH, KEGG or MetaCyc, so a group may be only a fragment of its pathway.

- ATP + Glycine + gamma-Glutamylcysteine → Phosphate + GSH + ADP + H+ in the cytosol. gamma-L-Glutamyl-L-cysteine:glycine ligase (ADP-forming) (EC 6.3.2.3), encoded by peg_2416 or peg_517.
- H2O + GSH ⇌ L-Glutamate + Cys-Gly in the cytosol. glutathione hydralase (periplasmic) (EC 2.3.2.2, 3.4.19.13), encoded by peg_2248.
- L-Glutamate + L-Cysteine + ATP → Phosphate + ADP + gamma-Glutamylcysteine + H+ in the cytosol. L-Glutamate:L-cysteine gamma-ligase (ADP-forming) (EC 6.3.2.2), encoded by peg_1022 or peg_3282.
- H2O + Cys-Gly ⇌ L-Cysteine + Glycine in the cytosol. membrane alanyl aminopeptidase (EC 3.4.11.1, 3.4.11.2, 3.4.11.23), encoded by peg_2155 or peg_3114 or peg_882 or peg_1398 or peg_3144 or peg_917 or peg_1218.
- 2 GSH + H2O2 → 2 H2O + Oxidized glutathione in the cytosol. Glutathione:hydrogen-peroxide oxidoreductase (EC 1.11.1.9), encoded by peg_2739.
- NADP + 2 GSH ⇌ Oxidized glutathione + NADPH + H+ in the cytosol. glutathione:NADP+ oxidoreductase (EC 1.6.4.2, 1.8.1.7), encoded by peg_3695.

Subsystem: Glutathione metabolism